A KEGG organism pathway
Organism: Streptococcus alactolyticus (Prokaryotes > Bacteria > Bacilli > Streptococcus)
Projected from a reference pathway through KEGG orthologs, so not all of it need apply to this organism.

## Reactions
Hydrogen sulfide => L-Cysteine. O-Acetyl-L-serine + Hydrogen sulfide <=> L-Cysteine + Acetate (R00897, EC 2.5.1.47). Catalysed by cysteine synthase: cysK (O6R09_02135).

Name of this pathway: Sulfur cycle - Streptococcus alactolyticus
KEGG pathway sacy01320
Class: Pathway map

## Modules complete in this genome
Cysteine biosynthesis, serine => cysteine (M00021)
